One subsystem of 1437007.3 (emmamglass/PATHGENN), a genome-scale metabolic model of Streptococcus pyogenes STAB902: 7 reactions and 10 genes.
The model file names no subsystems; reactions are grouped by the subsystem or pathway that their identifiers have in BiGG, VMH, KEGG or MetaCyc, so a group may be only a fragment of its pathway.
Gene identifiers with a prefix, such as cace:CACET_c38080, appear to be sequence matches in KEGG and can belong to other species.

1. R09800, EC 3.5.4.44
   Ectoine + H2O ⇌ (2S)-2-acetamido-4-aminobutanoate  (cytosol)
   Genes: cace:CACET_c38080 or bcl:ABC0020

2. L-O-Phosphoserine phosphohydrolase, EC 3.1.3.3
   phosphoserine + H2O → Phosphate + L-Serine  (cytosol)
   Genes: pmg:P9301_05411 or obj:EIO64_02585

3. L-Serine Ammonia-Lyase, EC 4.2.1.13, 4.3.1.17, 4.3.1.19
   L-Serine → Pyruvate + NH3  (cytosol)
   Genes: spm:spyM18_2225 or spm:spyM18_2224

4. 5,10-Methylenetetrahydrofolate:glycine hydroxymethyltransferase, EC 2.1.2.1
   L-Serine + Tetrahydrofolate ⇌ H2O + Glycine + 5-10-Methylenetetrahydrofolate  (cytosol)
   Genes: spg:SpyM3_0803

5. dihydrolipoylprotein:NAD+ oxidoreductase, EC 1.8.1.4
   Dihydrolipolprotein + NAD ⇌ Lipoylprotein + NADH + H+  (cytosol)
   Genes: spg:SpyM3_0664

6. Aspartate-Semialdehyde Dehydrogenase, EC 1.2.1.11
   4-Phospho-L-aspartate + NADPH + H+ ⇌ NADP + Phosphate + L-Aspartate4-semialdehyde  (cytosol)
   Genes: kci:CKCE_0405

7. L-2,4-diaminobutyrate:2-oxoglutarate 4-aminotransferase, EC 2.6.1.-, 2.6.1.76
   L-Aspartate4-semialdehyde + L-Glutamate ⇌ L-2,4-Diaminobutyrate + 2-Oxoglutarate  (cytosol)
   Genes: thk:CCZ27_04215

Subsystem: Glycine, serine and threonine metabolism